One subsystem of outputB (diCenzo-GC/Tn-Core), a genome-scale metabolic model of an organism or community that the file does not name: 8 reactions and 8 genes.
The model file names no subsystems; reactions are grouped by the subsystem or pathway that their identifiers have in BiGG, VMH, KEGG or MetaCyc, so a group may be only a fragment of its pathway.

1. Formate:NAD+ oxidoreductase, EC 1.17.1.9, 1.2.1.2
   NAD + Formate -> CO2 + NADH  (cytosol)
   Genes: smc00609

2. 3 Hydroxybutanoyl CoA NADP oxidoreductase, EC 1.1.1.36
   NADP + (R)-3-Hydroxybutanoyl-CoA <-> H+ + NADPH + Acetoacetyl-CoA  (cytosol)
   Genes: smc03878

3. Glycerate NAD oxidoreductase, EC 1.1.1.60
   NAD + Glycerate <-> H+ + NADH + Tartronate semialdehyde  (cytosol)
   Genes: smc00133

4. Glycerate NADP oxidoreductase, EC 1.1.1.60
   NADP + Glycerate <-> H+ + NADPH + Tartronate semialdehyde  (cytosol)
   Genes: smc00133

5. hydrogen-peroxide:hydrogen-peroxide oxidoreductase, EC 1.11.1.21, 1.11.1.6
   2 H2O2 -> 2 H2O + O2  (cytosol)
   Genes: sma2379

6. glycolaldehyde:NAD+ oxidoreductase, EC 1.2.1.21
   H2O + NAD + Glycolaldehyde -> 2 H+ + NADH + Glycolate  (cytosol)
   Genes: unknown gene

7. (S)-2-Hydroxy-acid:oxygen 2-oxidoreductase, EC 1.1.3.15
   O2 + Glycolate -> H2O2 + Glyoxalate  (cytosol)
   Genes: smc00832 and smc00833 and smc00926

8. glycine synthase, EC 1.4.4.2, 1.8.1.4, 2.1.2.10
   Glycine + NAD + Tetrahydrofolate <-> CO2 + NADH + NH3 + 5-10-Methylenetetrahydrofolate  (cytosol)
   Genes: sma2145

Genes: smc00609, smc03878, smc00133, sma2379, smc00832, smc00833, smc00926, sma2145

Subsystem: Glyoxylate and dicarboxylate metabolism